749219.3 (emmamglass/Bacterial_Pathogens_GENRE_Database): Tyrosine metabolism
Organism: Moraxella catarrhalis RH4
4 reactions and 6 genes.
The model file names no subsystems; reactions are grouped by the subsystem or pathway that their identifiers have in BiGG, VMH, KEGG or MetaCyc, so a group may be only a fragment of its pathway.
Gene identifiers with a prefix, such as mct:MCR_0884, appear to be sequence matches in KEGG and can belong to other species.

1. 3-Fumarylpyruvate Fumarylhydrolase, EC 3.7.1.-, 3.7.1.20, 3.7.1.5
   3-Fumarylpyruvate + H2O -> Pyruvate + H+ + Fumarate  (cytosol)
   Genes: mct:MCR_0884

2. 3,4-Dihydroxyphenylglycolaldehyde Reductase, EC 1.1.1.1
   3,4-Dihydroxymandelaldehyde + NADH + H+ <-> 3,4-Dihydroxyphenylethyleneglycol + NAD  (cytosol)
   Genes: bmu:Bmul_5179 or ptb:DER53_04130 or mct:MCR_0444

3. Maleylacetoacetate Isomerase, Nucleus, EC 5.2.1.2
   4-Maleylacetoacetate <-> Fumarylacetoacetate  (cytosol)
   Genes: mct:MCR_1133

4. 4-Fumarylacetoacetate fumarylhydrola, EC 3.7.1.2
   H2O + Fumarylacetoacetate -> H+ + Fumarate + Acetoacetate  (cytosol)
   Genes: mct:MCR_0809

Genes: mct:MCR_0884, bmu:Bmul_5179, ptb:DER53_04130, mct:MCR_0444, mct:MCR_1133, mct:MCR_0809